AGORA2 Salmonella enterica subsp enterica serovar Montevideo str SARB30: Inositol phosphate metabolism
Organism: Salmonella enterica subsp enterica serovar Montevideo str SARB30
12 reactions and 13 genes.

- D-2,3-Diketo 4-deoxy-epi-inositol + H2O => 5-Deoxy glucuronic acid + H+ in the cytosol. D-2,3-Dikety 4-deoxy-epi-inisitol dehydratase (EC 3.7.1.22), encoded by SEEM030_RS40450. MetaNetX MNXR75503.
- H2O + 1-phosphatidyl-1D-myo-inositol 3,4-bisphosphate(5-) => 1-phosphatidyl-1D-myo-inositol 3-phosphate(3-) + phosphate in the cytosol. 1-Phosphatidyl-1D-Myo-Inositol-3, 4-Bisphosphate 4-Phosphohydrolase (EC 3.1.3.66), encoded by SEEM030_RS31015. Rhea 17196; KEGG R07299.
- H2O + 1-phosphatidyl-1D-myo-inositol 3,4-bisphosphate(5-) => 1-phosphatidyl-1D-myo-inositol 4-phosphate(3-) + phosphate in the cytosol. Phosphatidylinositol-3, 4, 5-Trisphosphate 3-Phosphatase (EC 3.1.3.67), encoded by WP_000106854.1.
- ATP + 1-phosphatidyl-1D-myo-inositol 4-phosphate(3-) <=> ADP + H+ + phosphatidylinositol 4,5-bisphosphate in the cytosol. ATP:1-phosphatidyl-1D-myo-inositol-4-phosphate 5-phosphotransferase, encoded by WP_000983571.1 or WP_000818621.1.
- H2O + 1-phosphatidyl-1D-myo-inositol 3,4,5-trisphosphate(7-) <=> phosphatidylinositol 4,5-bisphosphate + phosphate in the cytosol. Phosphatidylinositol-3,4,5-trisphosphate 3-phosphohydrolase, encoded by WP_000948788.1.
- H2O + 1D-myo-Inositol 1,3-bisphosphate => 1D-myo-inositol 1-phosphate(2-) + phosphate in the cytosol. Inositol-1, 3-Bisphosphate 3-Phosphatase (EC 3.1.3.64), encoded by WP_000106854.1. MetaNetX MNXR101563.
- H2O + 1D-myo-inositol 1-phosphate(2-) => myo-inositol + phosphate in the cytosol. Myo-Inositol 1-Phosphatase (EC 3.1.3.25), encoded by SEEM030_RS43775. Rhea 27673; KEGG R01185; MetaNetX MNXR101570.
- ATP + 1D-myo-inositol 1,4,5-trisphosphate(6-) => ADP + H+ + 1D-myo-inositol 1,3,4,5-tetrakisphosphate(8-) in the cytosol. Inositol-1, 4, 5-Trisphosphate 3-Kinase, encoded by SEEM030_RS35250 or WP_000561679.1. MetaNetX MNXR101564.
- H2O + 1D-myo-Inositol 3,4-bisphosphate => 1D-myo-inositol 3-phosphate(2-) + phosphate in the cytosol. Inositol-3, 4-Bisphosphate 4-Phosphatase (EC 3.1.3.66), encoded by SEEM030_RS31015. MetaNetX MNXR100776.
- H2O + 1D-myo-inositol 3-phosphate(2-) => myo-inositol + phosphate in the cytosol. Myo-Inositol 3-Phosphatase (EC 3.1.3.25), encoded by SEEM030_RS43775. Rhea 30742; KEGG R01187; MetaNetX MNXR101574.
- H2O + 1D-myo-inositol 4-phosphate(2-) => myo-inositol + phosphate in the cytosol. Myo-Inositol 4-Phosphatase (EC 3.1.3.25), encoded by SEEM030_RS43775. Rhea 30738; KEGG R01186; MetaNetX MNXR101579.
- H2O + myo-inositol hexakisphosphate(12-) <=> myo-inositol 1,3,4,5,6-pentakisphosphate(10-) + phosphate in the cytosol. myo-Inositol-hexakisphosphate 6-phosphohydrolase, encoded by SEEM030_RS46740 or SEEM030_RS27005 or SEEM030_RS45075 or WP_001132983.1.

Genes: SEEM030_RS40450, SEEM030_RS31015, WP_000106854.1, SEEM030_RS35250, WP_000561679.1, SEEM030_RS43775, SEEM030_RS46740, SEEM030_RS27005, SEEM030_RS45075, WP_001132983.1, WP_000948788.1, WP_000983571.1, WP_000818621.1